Nucleotide Salvage Pathway in an organism or community that the file does not name
Subsystem of ecoli (brunosate21-a11y/Metabolic-Modeling-Workflow.), a genome-scale metabolic model of an organism or community that the file does not name. It holds 149 reactions and 137 genes.
The model file names no subsystems; reactions are grouped by the subsystem or pathway that their identifiers have in BiGG, VMH, KEGG or MetaCyc, so a group may be only a fragment of its pathway.

1. 2',3'-cyclic-nucleotide phosphodiesterase (UMP) (periplasm) (23PDE2pp), EC 3.1.4.16
   2',3'-Cyclic UMP + H2O -> 3 UMP + H+  (periplasm)
   Genes: NP_418634.1

2. 3'-nucleotidase (UMP) (periplasm) (3NTD2pp), EC 3.1.3.6
   3 UMP + H2O -> Phosphate + Uridine  (periplasm)
   Genes: NP_414917.2 or NP_418634.1

3. 2',3'-cyclic-nucleotide phosphodiesterase (CMP) (periplasm) (23PDE4pp), EC 3.1.4.16
   2',3'-Cyclic CMP + H2O -> 3 CMP + H+  (periplasm)
   Genes: NP_418634.1

4. 3'-nucleotidase (CMP) (periplasm) (3NTD4pp), EC 3.1.3.6
   3 CMP + H2O -> Cytidine + Phosphate  (periplasm)
   Genes: NP_414917.2 or NP_417224.1 or NP_418634.1

5. 2',3'-cyclic-nucleotide phosphodiesterase (AMP) (periplasm) (23PDE7pp), EC 3.1.4.16
   2',3'-Cyclic AMP + H2O -> 3 AMP + H+  (periplasm)
   Genes: NP_418634.1

6. 3'-nucleotidase (AMP) (periplasm) (3NTD7pp), EC 3.1.3.6
   3 AMP + H2O -> Adenosine + Phosphate  (periplasm)
   Genes: NP_414917.2 or NP_417224.1 or NP_418634.1

7. 2',3'-cyclic-nucleotide phosphodiesterase (GMP) (periplasm) (23PDE9pp), EC 3.1.4.16
   2',3'-Cyclic GMP + H2O -> Guanosine 3 phosphate + H+  (periplasm)
   Genes: NP_418634.1

8. 3'-nucleotidase (GMP) (periplasm) (3NTD9pp), EC 3.1.3.6
   Guanosine 3 phosphate + H2O -> Guanosine + Phosphate  (periplasm)
   Genes: NP_414917.2 or NP_418634.1

9. Adenylate kinase (ADK1), EC 2.7.4.3
   AMP + ATP <-> 2 ADP  (cytosol)
   Genes: NP_415007.1

10. Adentylate kinase (GTP) (ADK3), EC 2.7.4.10, 2.7.4.4
   AMP + GTP <-> ADP + GDP  (cytosol)
   Genes: NP_415007.1

11. Adenylate cyclase (ADNCYC), EC 4.6.1.1
   ATP -> CAMP + Diphosphate  (cytosol)
   Genes: NP_415068.1 or NP_417526.1 or NP_418250.1

12. 3',5'-cyclic-nucleotide phosphodiesterase (PDE1), EC 3.1.4.17, 3.1.4.53
   CAMP + H2O -> AMP + H+  (cytosol)
   Genes: NP_415354.1 or NP_416006.4 or NP_417504.1

13. ADPribose diphosphatase (ADPRDP), EC 3.6.1.13
   ADPribose + H2O -> AMP + 2 H+ + Alpha-D-Ribose 5-phosphate  (cytosol)
   Genes: NP_417506.1 or NP_417856.1

14. AMP nucleosidase (AMPN), EC 3.2.2.4
   AMP + H2O -> Adenine + Alpha-D-Ribose 5-phosphate  (cytosol)
   Genes: NP_416489.1

15. Adenine deaminase (ADD), EC 3.5.4.2
   Adenine + H2O + H+ -> Hypoxanthine + Ammonium  (cytosol)
   Genes: NP_418121.1

16. Hypoxanthine dehydrogenase (HXAND), EC 1.17.1.4
   H2O + Hypoxanthine + Nicotinamide adenine dinucleotide -> H+ + Nicotinamide adenine dinucleotide - reduced + Xanthine  (cytosol)
   Genes: NP_414818.1 or NP_414820.1 or NP_417351.1 or NP_417356.1 or NP_417357.1 or (NP_414819.1 and NP_414820.1) or (NP_417342.1 and NP_417343.1 and NP_417344.1)

17. Purine-nucleoside phosphorylase (Xanthosine) (PUNP7), EC 2.4.2.-, 2.4.2.1
   Phosphate + Xanthosine <-> Alpha-D-Ribose 1-phosphate + Xanthine  (cytosol)
   Genes: NP_416902.1

18. Purine-nucleoside phosphorylase (Adenosine) (PUNP1), EC 2.4.2.1
   Adenosine + Phosphate <-> Adenine + Alpha-D-Ribose 1-phosphate  (cytosol)
   Genes: NP_418801.1

19. Adenine phosphoribosyltransferase (ADPT), EC 2.4.2.7, 2.4.2.8
   Adenine + 5-Phospho-alpha-D-ribose 1-diphosphate -> AMP + Diphosphate  (cytosol)
   Genes: NP_415002.1

20. Purine-nucleoside phosphorylase (Deoxyadenosine) (PUNP2), EC 2.4.2.1
   Deoxyadenosine + Phosphate <-> 2-Deoxy-D-ribose 1-phosphate + Adenine  (cytosol)
   Genes: NP_418801.1

21. Deoxyuridine phosphorylase (DURIPP), EC 2.4.2.1, 2.4.2.2, 2.4.2.3, 2.4.2.4
   Deoxyuridine + Phosphate <-> 2-Deoxy-D-ribose 1-phosphate + Uracil  (cytosol)
   Genes: NP_418799.1 or NP_418801.1

22. Purine-nucleoside phosphorylase (Deoxyguanosine) (PUNP4), EC 2.4.2.1, 2.4.2.4
   Deoxyguanosine + Phosphate <-> 2-Deoxy-D-ribose 1-phosphate + Guanine  (cytosol)
   Genes: NP_416902.1 or NP_418801.1

23. Purine-nucleoside phosphorylase (Deoxyinosine) (PUNP6), EC 2.4.2.1, 2.4.2.4
   Deoxyinosine + Phosphate <-> 2-Deoxy-D-ribose 1-phosphate + Hypoxanthine  (cytosol)
   Genes: NP_416902.1 or NP_418801.1

24. Thymidine phosphorylase (TMDPP), EC 2.4.2.2, 2.4.2.4
   Phosphate + Thymidine <-> 2-Deoxy-D-ribose 1-phosphate + Thymine  (cytosol)
   Genes: NP_418799.1

25. Hypoxanthine phosphoribosyltransferase (Hypoxanthine) (HXPRT), EC 2.4.2.8
   Hypoxanthine + 5-Phospho-alpha-D-ribose 1-diphosphate -> IMP + Diphosphate  (cytosol)
   Genes: NP_414667.4 or NP_414773.1

26. 5'-nucleotidase (IMP) (NTD11), EC 3.1.3.5, 3.1.3.99
   H2O + IMP -> Inosine + Phosphate  (cytosol)
   Genes: NP_417224.1 or NP_417858.4

27. Inosine hydrolase (INSH), EC 3.2.2.1, 3.2.2.2, 3.2.2.8
   H2O + Inosine -> Hypoxanthine + D-Ribose  (cytosol)
   Genes: NP_414571.1

28. Purine-nucleoside phosphorylase (Inosine) (PUNP5), EC 2.4.2.1, 2.4.2.15
   Inosine + Phosphate <-> Hypoxanthine + Alpha-D-Ribose 1-phosphate  (cytosol)
   Genes: NP_416902.1 or NP_418801.1

29. Purine-nucleoside phosphorylase (Guanosine) (PUNP3), EC 2.4.2.1, 2.4.2.15
   Guanosine + Phosphate <-> Guanine + Alpha-D-Ribose 1-phosphate  (cytosol)
   Genes: NP_416902.1 or NP_418801.1

30. Guanine deaminase (GUAD), EC 3.5.4.3
   Guanine + H2O + H+ -> Ammonium + Xanthine  (cytosol)
   Genes: NP_417355.4 or NP_417359.1

31. Xanthine dehydrogenase (XAND), EC 1.17.1.4
   H2O + Nicotinamide adenine dinucleotide + Xanthine -> H+ + Nicotinamide adenine dinucleotide - reduced + Urate  (cytosol)
   Genes: NP_417351.1 or NP_417356.1 or (NP_414819.1 and NP_414820.1) or (NP_417342.1 and NP_417343.1 and NP_417344.1)

32. Xanthine phosphoribosyltransferase (XPPT), EC 2.4.2.22, 2.4.2.8
   5-Phospho-alpha-D-ribose 1-diphosphate + Xanthine -> Diphosphate + Xanthosine 5'-phosphate  (cytosol)
   Genes: NP_414773.1

33. 5'-nucleotidase (XMP) (NTD10), EC 3.1.3.5
   H2O + Xanthosine 5'-phosphate -> Phosphate + Xanthosine  (cytosol)
   Genes: NP_417224.1

34. Xanthosine hydrolase (XTSNH), EC 3.2.2.1
   H2O + Xanthosine -> D-Ribose + Xanthine  (cytosol)
   Genes: NP_414571.1

35. Guanine phosphoribosyltransferase (GUAPRT), EC 2.4.2.22, 2.4.2.7, 2.4.2.8
   Guanine + 5-Phospho-alpha-D-ribose 1-diphosphate -> GMP + Diphosphate  (cytosol)
   Genes: NP_414667.4 or NP_414773.1

36. Guanylate kinase (GMP:ATP) (GK1), EC 2.7.4.8
   ATP + GMP <-> ADP + GDP  (cytosol)
   Genes: NP_418105.1

37. 5'-nucleotidase (GMP) (NTD9), EC 3.1.3.5
   GMP + H2O -> Guanosine + Phosphate  (cytosol)
   Genes: NP_415201.1 or NP_416862.2 or NP_417224.1 or NP_417858.4

38. Guanosine kinase (GSNK), EC 2.7.1.73
   ATP + Guanosine -> ADP + GMP + H+  (cytosol)
   Genes: NP_415010.1

39. Pyrimidine-nucleoside phosphorylase (uracil) (PYNP2r), EC 2.4.2.2, 2.4.2.3
   Phosphate + Uridine <-> Alpha-D-Ribose 1-phosphate + Uracil  (cytosol)
   Genes: NP_418275.1

40. Dihydrouracil dehydrogenase (NAD) (DURADx), EC 1.3.1.1
   5,6-dihydrouracil + Nicotinamide adenine dinucleotide <-> H+ + Nicotinamide adenine dinucleotide - reduced + Uracil  (cytosol)
   Genes: NP_416651.1 or NP_416652.4 or (NP_416651.1 and NP_416652.4)

41. Pyrimidine oxygenase (PYROX)
   H+ + Nicotinamide adenine dinucleotide - reduced + O2 + Uracil -> Nicotinamide adenine dinucleotide + Ureidoacrylate peracid  (cytosol)
   Genes: NP_415527.4 or (NP_415527.4 and NP_415532.3)

42. Peroxyureidoacrylate hydrolase (URACPAH), EC 3.5.1.110
   H2O + Ureidoacrylate peracid -> Carbamate + H+ + Peroxyaminoacrylate  (cytosol)
   Genes: NP_415531.2

43. Carbamate deaminase (CBMD), EC 3.5.1.110, 4.2.1.104
   Carbamate + 2 H+ -> CO2 + Ammonium  (cytosol)
   Genes: none (spontaneous)

44. Peroxyaminoacrylate reductase (POAACR)
   Nicotinamide adenine dinucleotide - reduced + Peroxyaminoacrylate -> 3-Aminoacrylate + H2O + Nicotinamide adenine dinucleotide  (cytosol)
   Genes: NP_415530.1

45. 3-aminoacrylate hydrolase (3AMACHYD), EC 3.5.1.-
   3-Aminoacrylate + H2O + H+ -> Malonate semialdehyde + Ammonium  (cytosol)
   Genes: NP_415529.1

46. Uracil phosphoribosyltransferase (UPPRT), EC 2.4.2.9
   5-Phospho-alpha-D-ribose 1-diphosphate + Uracil -> Diphosphate + UMP  (cytosol)
   Genes: NP_416993.2

47. 5'-nucleotidase (UMP) (NTD2), EC 3.1.3.5
   H2O + UMP -> Phosphate + Uridine  (cytosol)
   Genes: NP_415201.1 or NP_417224.1 or NP_418791.1

48. Uridine kinase  ATPUridine (URIK1), EC 2.7.1.213, 2.7.1.48
   ATP + Uridine -> ADP + H+ + UMP  (cytosol)
   Genes: NP_416570.2

49. UMP kinase (UMPK), EC 2.7.4.14, 2.7.4.22, 2.7.4.4
   ATP + UMP <-> ADP + UDP  (cytosol)
   Genes: NP_414713.1 or NP_415430.1

50. Uridine kinase (GTP:Uridine) (URIK2), EC 2.7.1.48
   GTP + Uridine -> GDP + H+ + UMP  (cytosol)
   Genes: NP_416570.2

51. Insosine kinase (INSK), EC 2.7.1.73
   ATP + Inosine -> ADP + H+ + IMP  (cytosol)
   Genes: NP_415010.1

52. Ap4A synthetase (AP4AS), EC 2.7.7
   2 ATP + H+ -> P1,P4-Bis(5'-adenosyl) tetraphosphate + Diphosphate  (cytosol)
   Genes: NP_417366.1 or NP_418553.1

53. Ap4A hydrolase (AP4AH), EC 3.6.1.41
   P1,P4-Bis(5'-adenosyl) tetraphosphate + H2O -> 2 ADP + 2 H+  (cytosol)
   Genes: NP_414591.1 or NP_416352.4 or NP_417214.1

54. ATP amine hydrolysis (spontaneous) (ATPHs), EC 3.5.4.17, 3.5.4.18
   ATP + H2O + H+ -> ITP + Ammonium  (cytosol)
   Genes: none (spontaneous)

55. Adentylate kinase (ITP) (ADK4)
   AMP + ITP <-> ADP + IDP  (cytosol)
   Genes: NP_415007.1

56. Nucleoside-triphosphatase (ITP) (NTP10), EC 3.6.1.5
   H2O + ITP -> H+ + IDP + Phosphate  (cytosol)
   Genes: NP_418585.4 or NP_418811.2

57. Nucleoside triphosphate pyrophosphorylase (itp) (NTPP9), EC 3.6.1.-, 3.6.1.8, 3.6.1.9
   H2O + ITP -> H+ + IMP + Diphosphate  (cytosol)
   Genes: NP_417429.1

58. Cytosine deaminase (CSND), EC 3.5.4.1
   Cytosine + H2O + H+ -> Ammonium + Uracil  (cytosol)
   Genes: NP_414858.1 or NP_414871.1 or NP_417054.2

59. Cytidylate kinase (CMP) (CYTK1), EC 2.7.4.14, 2.7.4.25
   ATP + CMP <-> ADP + CDP  (cytosol)
   Genes: NP_415430.1

60. CDP phosphohydrolase (CDPPH), EC 3.6.1.5, 3.6.1.6
   CDP + H2O -> CMP + H+ + Phosphate  (cytosol)
   Genes: NP_418071.4

61. Nucleoside-diphosphate kinase (ATP:CDP) (NDPK3), EC 2.7.4.6
   ATP + CDP <-> ADP + CTP  (cytosol)
   Genes: NP_415007.1 or NP_417013.1

62. Nucleoside-triphosphatase (CTP) (NTP5), EC 3.6.1.15, 3.6.1.5
   CTP + H2O -> CDP + H+ + Phosphate  (cytosol)
   Genes: NP_418585.4 or YP_009518822.1

63. Pyruvate kinase(4) (PYK4), EC 2.7.1.40
   CDP + H+ + Phosphoenolpyruvate -> CTP + Pyruvate  (cytosol)
   Genes: NP_416368.1

64. Nucleoside triphosphate pyrophosphorylase (ctp) (NTPP4), EC 3.6.1.65, 3.6.1.8, 3.6.1.9
   CTP + H2O -> CMP + H+ + Diphosphate  (cytosol)
   Genes: NP_416273.1 or NP_417261.1

65. Ribonucleoside triphosphate reductase  CTP (RNTR3), EC 1.17.4.2
   CTP + Reduced thioredoxin -> DCTP + H2O + Oxidized thioredoxin  (cytosol)
   Genes: NP_417160.1

66. DCTP deaminase (DCTPD), EC 3.5.4.13
   DCTP + H2O + H+ -> DUTP + Ammonium  (cytosol)
   Genes: NP_416569.1

67. DUTP diphosphatase (DUTPDP), EC 3.6.1.-, 3.6.1.23, 3.6.1.9
   DUTP + H2O -> DUMP + H+ + Diphosphate  (cytosol)
   Genes: NP_416754.1 or NP_418097.2

68. 5'-nucleotidase (dUMP) (NTD1), EC 3.1.3.5, 3.1.3.89
   DUMP + H2O -> Deoxyuridine + Phosphate  (cytosol)
   Genes: NP_416794.1 or NP_416862.2 or NP_417224.1 or NP_418791.1

69. Deoxyuridine kinase (ATP:Deoxyuridine) (DURIK1), EC 2.7.1.145, 2.7.1.21
   ATP + Deoxyuridine -> ADP + DUMP + H+  (cytosol)
   Genes: NP_415754.1

70. Thymidylate synthase (TMDS), EC 2.1.1.45
   DUMP + 5,10-Methylenetetrahydrofolate -> 7,8-Dihydrofolate + DTMP  (cytosol)
   Genes: NP_417304.1

71. DTMP kinase (DTMPK), EC 2.7.4.12, 2.7.4.13, 2.7.4.9
   ATP + DTMP <-> ADP + DTDP  (cytosol)
   Genes: NP_415616.1

72. Nucleoside-diphosphate kinase (ATP:dTDP) (NDPK4), EC 2.7.4.6
   ATP + DTDP <-> ADP + DTTP  (cytosol)
   Genes: NP_415007.1 or NP_417013.1

73. Nucleoside triphosphate pyrophosphorylase (dttp) (NTPP7), EC 3.6.1.19, 3.6.1.9
   DTTP + H2O -> DTMP + H+ + Diphosphate  (cytosol)
   Genes: NP_416754.1 or NP_417261.1 or NP_417714.1

74. 5'-nucleotidase (dTMP) (NTD5), EC 3.1.3.35, 3.1.3.5, 3.1.3.89
   DTMP + H2O -> Phosphate + Thymidine  (cytosol)
   Genes: NP_416794.1 or NP_416862.2 or NP_417224.1 or NP_418791.1

75. Thymidine kinase (ATP:thymidine) (TMDK1), EC 2.7.1.145, 2.7.1.21
   ATP + Thymidine -> ADP + DTMP + H+  (cytosol)
   Genes: NP_415754.1

76. RE2954 (PYK6)
   DTDP + H+ + Phosphoenolpyruvate -> DTTP + Pyruvate  (cytosol)
   Genes: NP_416368.1

77. Uridylate kinase (dUMP) (URIDK2r), EC 2.7.4.13, 2.7.4.4, 2.7.4.9
   ATP + DUMP <-> ADP + DUDP  (cytosol)
   Genes: NP_414713.1

78. Nucleoside-diphosphate kinase (ATP:dUDP) (NDPK6), EC 2.7.4.6
   ATP + DUDP <-> ADP + DUTP  (cytosol)
   Genes: NP_415007.1 or NP_417013.1

79. Nucleoside-diphosphate kinase (ATP:dCDP) (NDPK7), EC 2.7.4.6
   ATP + DCDP <-> ADP + DCTP  (cytosol)
   Genes: NP_415007.1 or NP_417013.1

80. Nucleoside triphosphate pyrophosphorylase (dctp) (NTPP3), EC 3.6.1.12, 3.6.1.65, 3.6.1.9
   DCTP + H2O -> DCMP + H+ + Diphosphate  (cytosol)
   Genes: NP_416273.1 or NP_416754.1 or NP_417261.1

81. Cytidylate kinase (dCMP) (CYTK2), EC 2.7.4.13, 2.7.4.14, 2.7.4.25
   ATP + DCMP <-> ADP + DCDP  (cytosol)
   Genes: NP_415430.1

82. 5'-nucleotidase (dCMP) (NTD3), EC 3.1.3.5, 3.1.3.89
   DCMP + H2O -> Deoxycytidine + Phosphate  (cytosol)
   Genes: NP_416794.1 or NP_416862.2 or NP_417224.1

83. Deoxycytidine deaminase (DCYTD), EC 3.5.4.5
   Deoxycytidine + H2O + H+ -> Deoxyuridine + Ammonium  (cytosol)
   Genes: NP_416648.1

84. Ribonucleoside-triphosphate reductase (CTP) (flavodoxin) (RNTR3c)
   CTP + Flavodoxin (reduced) - obsolete -> DCTP + Flavodoxin (oxidized) - obsolete + H2O  (cytosol)
   Genes: NP_415210.1 or (NP_415210.1 and NP_418659.1) or (NP_417371.1 and NP_418659.1) or (NP_415210.1 and NP_418658.1 and NP_418659.1) or (NP_417371.1 and NP_418658.1 and NP_418659.1) or (NP_415210.1 and NP_418359.1 and NP_418658.1 and NP_418659.1) or (NP_417371.1 and NP_418359.1 and NP_418658.1 and NP_418659.1)

85. Ribonucleoside-diphosphate reductase (CDP) (RNDR3), EC 1.17.4.1
   CDP + Reduced thioredoxin -> DCDP + H2O + Oxidized thioredoxin  (cytosol)
   Genes: NP_415025.4 or NP_417160.1 or NP_417161.1 or (NP_416737.1 and NP_416738.1) or (NP_416737.1 and NP_416738.1 and NP_417077.1) or (NP_416737.1 and NP_416738.1 and NP_418228.2)

86. Ribonucleoside-diphosphate reductase (CDP) (glutaredoxin) (RNDR3b)
   CDP + Glutaredoxin (reduced) -> DCDP + Glutaredoxin (oxidized) + H2O  (cytosol)
   Genes: NP_416171.1 or NP_417161.1 or (NP_415370.1 and NP_417162.1) or (NP_415582.1 and NP_417162.1) or (NP_416171.1 and NP_417161.1) or (NP_416171.1 and NP_417162.1) or (NP_417161.1 and NP_418067.1) or (NP_417162.1 and NP_418067.1) or (NP_415370.1 and NP_417161.1 and NP_417162.1) or (NP_415582.1 and NP_417161.1 and NP_417162.1) or (NP_416171.1 and NP_417161.1 and NP_417162.1) or (NP_417161.1 and NP_417162.1 and NP_418067.1)

87. Diguanylate cyclase (DGUNC)
   2 GTP -> Cyclic diguanosine monophosphate + 2 Diphosphate  (cytosol)
   Genes: NP_414919.1 or NP_414990.2 or NP_415354.1 or NP_415544.1 or NP_415681.1 or NP_415857.2 or NP_416007.3 or NP_416031.1 or NP_416032.1 or NP_416039.1 or NP_416052.1 or NP_416299.1 or NP_416300.2 or NP_416308.4 or NP_416465.2 or NP_416478.2 or NP_416871.1 or NP_417211.1 or NP_417864.1 or NP_418485.1

88. GTP amine hydrolysis (spontaneous) (GTPHs)
   GTP + H2O + H+ -> Ammonium + XTP  (cytosol)
   Genes: none (spontaneous)

89. Nucleoside triphosphate pyrophosphorylase (xtp) (NTPP11), EC 3.6.1.-, 3.6.1.66
   H2O + XTP -> H+ + Diphosphate + Xanthosine 5'-phosphate  (cytosol)
   Genes: NP_417429.1

90. Guanylate cyclase (GUACYC), EC 4.6.1.1, 4.6.1.2
   GTP -> 3',5'-Cyclic GMP + Diphosphate  (cytosol)
   Genes: NP_415739.1 or NP_417095.1 or NP_417718.1

91. 3',5'-cyclic-nucleotide phosphodiesterase (PDE4), EC 3.1.4.17, 3.1.4.35
   3',5'-Cyclic GMP + H2O -> GMP + H+  (cytosol)
   Genes: NP_414990.2 or NP_415686.2 or NP_416006.4 or NP_416571.1 or NP_418485.1

92. Linear diguanylate phosphodiesterase (LDGUNPD)
   5-Phosphoguanylyl(3->5)guanosine + H2O -> 2 GMP + H+  (cytosol)
   Genes: NP_415801.1

93. Nucleoside diphosphatase  GDP (NDP3), EC 3.6.1.42, 3.6.1.5, 3.6.1.6
   GDP + H2O -> GMP + H+ + Phosphate  (cytosol)
   Genes: NP_415652.1 or NP_418071.4

94. Nucleoside diphosphatase  UDP (NDP7), EC 3.1.3.2, 3.6.1.5, 3.6.1.6, 3.6.1.9
   H2O + UDP -> H+ + Phosphate + UMP  (cytosol)
   Genes: NP_418071.4

95. Nucleoside-diphosphate kinase (ATP:GDP) (NDPK1), EC 2.7.4.6
   ATP + GDP <-> ADP + GTP  (cytosol)
   Genes: NP_415007.1 or NP_417013.1

96. Nucleoside-diphosphate kinase (ATP:UDP) (NDPK2), EC 2.7.4.6
   ATP + UDP <-> ADP + UTP  (cytosol)
   Genes: NP_415007.1 or NP_417013.1

97. Nucleoside triphosphate pyrophosphorylase (utp) (NTPP8), EC 3.6.1.8, 3.6.1.9
   H2O + UTP -> H+ + Diphosphate + UMP  (cytosol)
   Genes: NP_417261.1 or NP_417714.1

98. Ribonucleoside triphosphate reductase  UTP (RNTR4), EC 1.17.4.2
   Reduced thioredoxin + UTP -> DUTP + H2O + Oxidized thioredoxin  (cytosol)
   Genes: NP_417160.1

99. Ribonucleoside-triphosphate reductase (UTP) (flavodoxin) (RNTR4c)
   Flavodoxin (reduced) - obsolete + UTP -> DUTP + Flavodoxin (oxidized) - obsolete + H2O  (cytosol)
   Genes: NP_415210.1 or (NP_415210.1 and NP_418659.1) or (NP_417371.1 and NP_418659.1) or (NP_415210.1 and NP_418658.1 and NP_418659.1) or (NP_417371.1 and NP_418658.1 and NP_418659.1) or (NP_415210.1 and NP_418359.1 and NP_418658.1 and NP_418659.1) or (NP_417371.1 and NP_418359.1 and NP_418658.1 and NP_418659.1)

100. Nicotinate-nucleotide adenylyltransferase (NNATr), EC 2.7.7.1, 2.7.7.18
   ATP + H+ + Nicotinate D-ribonucleotide <-> Deamino-NAD+ + Diphosphate  (cytosol)
   Genes: NP_415172.1

101. 5'-nucleotidase (XMP) (NTD10pp), EC 3.1.3.5
   H2O + Xanthosine 5'-phosphate -> Phosphate + Xanthosine  (periplasm)
   Genes: NP_415013.1 or NP_418479.1

102. 5'-nucleotidase (IMP) (NTD11pp), EC 3.1.3.5, 3.1.3.99
   H2O + IMP -> Inosine + Phosphate  (periplasm)
   Genes: NP_415013.1 or NP_418479.1

103. 5'-nucleotidase (dIMP) (periplasm) (NTD12pp)
   DIMP C10H12N4O7P + H2O -> Deoxyinosine + Phosphate  (periplasm)
   Genes: NP_415013.1 or NP_418479.1

104. 5'-nucleotidase (dUMP) (NTD1pp), EC 3.1.3.5, 3.1.3.89
   DUMP + H2O -> Deoxyuridine + Phosphate  (periplasm)
   Genes: NP_415013.1 or NP_418479.1

105. 5'-nucleotidase (UMP) (NTD2pp), EC 3.1.3.5
   H2O + UMP -> Phosphate + Uridine  (periplasm)
   Genes: NP_414917.2 or NP_415013.1 or NP_418479.1

106. 5'-nucleotidase (dCMP) (NTD3pp), EC 3.1.3.5, 3.1.3.89
   DCMP + H2O -> Deoxycytidine + Phosphate  (periplasm)
   Genes: NP_415013.1 or NP_418479.1

107. 5'-nucleotidase (CMP) (NTD4), EC 3.1.3.5, 3.1.3.91
   CMP + H2O -> Cytidine + Phosphate  (cytosol)
   Genes: NP_415201.1 or NP_417224.1

108. Cytidine deaminase (CYTD), EC 3.5.4.5
   Cytidine + H2O + H+ -> Ammonium + Uridine  (cytosol)
   Genes: NP_416648.1

109. ATP:cytidine 5'-phosphotransferase (CYTDK1), EC 2.7.1.213, 2.7.1.48
   ATP + Cytidine -> ADP + CMP + H+  (cytosol)
   Genes: NP_416570.2

110. Cytidine kinase (GTP) (CYTDK2), EC 2.7.1.213, 2.7.1.48
   Cytidine + GTP -> CMP + GDP + H+  (cytosol)
   Genes: NP_416570.2

111. 5'-nucleotidase (CMP) (NTD4pp), EC 3.1.3.5, 3.1.3.91
   CMP + H2O -> Cytidine + Phosphate  (periplasm)
   Genes: NP_414917.2 or NP_415013.1 or NP_418479.1

112. 5'-nucleotidase (dTMP) (NTD5pp), EC 3.1.3.35, 3.1.3.5, 3.1.3.89
   DTMP + H2O -> Phosphate + Thymidine  (periplasm)
   Genes: NP_415013.1 or NP_418479.1

113. 5'-nucleotidase (dAMP) (NTD6pp), EC 3.1.3.5, 3.1.3.89
   DAMP + H2O -> Deoxyadenosine + Phosphate  (periplasm)
   Genes: NP_415013.1 or NP_418479.1

114. 5'-nucleotidase (AMP) (NTD7), EC 3.1.3.5
   AMP + H2O -> Adenosine + Phosphate  (cytosol)
   Genes: NP_415201.1 or NP_416862.2 or NP_417224.1 or NP_417858.4

115. Adenosine deaminase (ADA), EC 3.5.4.4
   Adenosine + H2O + H+ -> Inosine + Ammonium  (cytosol)
   Genes: NP_416140.1

116. Adenosine kinase (ADNK1), EC 2.7.1.20, 2.7.1.74
   Adenosine + ATP -> ADP + AMP + H+  (cytosol)
   Genes: NP_415007.1

117. 5'-nucleotidase (AMP) (NTD7pp), EC 3.1.3.5
   AMP + H2O -> Adenosine + Phosphate  (periplasm)
   Genes: NP_414917.2 or NP_415013.1 or NP_418479.1

118. 5'-nucleotidase (dGMP) (NTD8pp), EC 3.1.3.5, 3.1.3.89
   DGMP + H2O -> Deoxyguanosine + Phosphate  (periplasm)
   Genes: NP_415013.1 or NP_418479.1

119. 5'-nucleotidase (GMP) (NTD9pp), EC 3.1.3.5
   GMP + H2O -> Guanosine + Phosphate  (periplasm)
   Genes: NP_414917.2 or NP_415013.1 or NP_418479.1

120. Nucleoside-triphosphatase (GTP) (NTP3), EC 3.6.1.15, 3.6.1.5, 3.6.5.1, 3.6.5.2, 3.6.5.3, 3.6.5.4, 3.6.5.5, 3.6.5.6
   GTP + H2O -> GDP + H+ + Phosphate  (cytosol)
   Genes: NP_416678.1 or NP_417207.1 or NP_417393.1 or NP_417799.1 or NP_418047.1 or NP_418585.4 or NP_418594.1 or NP_418772.4 or (NP_417798.1 and NP_417799.1 and YP_026274.1)

121. Nucleoside-triphosphatase (GTP) (periplasm) (NTP3pp), EC 3.6.1.15, 3.6.1.5, 3.6.5.1, 3.6.5.2, 3.6.5.3, 3.6.5.4, 3.6.5.5, 3.6.5.6
   GTP + H2O -> GDP + H+ + Phosphate  (periplasm)
   Genes: NP_415500.1

122. Nucleoside triphosphate pyrophosphorylase (gtp) (NTPP2), EC 3.6.1.-, 3.6.1.8, 3.6.1.9
   GTP + H2O -> GMP + H+ + Diphosphate  (cytosol)
   Genes: NP_414641.1 or NP_417261.1

123. Nucleoside triphosphate pyrophosphorylase (atp) (NTPP6), EC 3.6.1.8, 3.6.1.9
   ATP + H2O -> AMP + H+ + Diphosphate  (cytosol)
   Genes: NP_415425.4 or NP_417261.1

124. Nucleoside triphosphate tripolyhydrolase (NTPTP2)
   GTP + H2O -> Guanosine + Inorganic triphosphate  (cytosol)
   Genes: NP_414702.1

125. Pyruvate kinase(2) (PYK2), EC 2.7.1.40
   H+ + Phosphoenolpyruvate + UDP -> Pyruvate + UTP  (cytosol)
   Genes: NP_416368.1

126. Pyruvate kinase(3) (PYK3), EC 2.7.1.40
   GDP + H+ + Phosphoenolpyruvate -> GTP + Pyruvate  (cytosol)
   Genes: NP_416368.1

127. Ribonucleoside-diphosphate reductase (ADP) (RNDR1), EC 1.17.4.1
   ADP + Reduced thioredoxin -> DADP + H2O + Oxidized thioredoxin  (cytosol)
   Genes: NP_415025.4 or NP_417160.1 or NP_417161.1 or (NP_416737.1 and NP_416738.1) or (NP_416737.1 and NP_416738.1 and NP_417077.1) or (NP_416737.1 and NP_416738.1 and NP_418228.2)

128. Deoxyadenylate kinase (DADK), EC 2.7.4.11, 2.7.4.13, 2.7.4.3
   ATP + DAMP <-> ADP + DADP  (cytosol)
   Genes: NP_415007.1

129. Nucleoside-diphosphate kinase (ATP:dADP) (NDPK8), EC 2.7.4.6
   ATP + DADP <-> ADP + DATP  (cytosol)
   Genes: NP_415007.1 or NP_417013.1

130. DATP amine hydrolysis (spontaneous) (DATPHs)
   DATP + H2O + H+ -> DITP(4-) + Ammonium  (cytosol)
   Genes: none (spontaneous)

131. Nucleoside triphosphate pyrophosphorylase (ditp) (NTPP10), EC 3.6.1.-, 3.6.1.66
   DITP(4-) + H2O -> DIMP C10H12N4O7P + H+ + Diphosphate  (cytosol)
   Genes: NP_417429.1

132. 5'-nucleotidase (dIMP) (NTD12)
   DIMP C10H12N4O7P + H2O -> Deoxyinosine + Phosphate  (cytosol)
   Genes: NP_416794.1 or NP_416862.2 or NP_417224.1 or NP_417858.4

133. Nucleoside triphosphate pyrophosphorylase (datp) (NTPP5), EC 3.6.1.19, 3.6.1.9
   DATP + H2O -> DAMP + H+ + Diphosphate  (cytosol)
   Genes: NP_416379.1 or NP_417261.1

134. 5'-nucleotidase (dAMP) (NTD6), EC 3.1.3.5, 3.1.3.89
   DAMP + H2O -> Deoxyadenosine + Phosphate  (cytosol)
   Genes: NP_416794.1 or NP_416862.2 or NP_417224.1

135. Deoxyadenosine deaminase (DADA), EC 3.5.4.4
   Deoxyadenosine + H2O + H+ -> Deoxyinosine + Ammonium  (cytosol)
   Genes: NP_416140.1

136. Ribonucleoside-diphosphate reductase (ADP) (glutaredoxin) (RNDR1b)
   ADP + Glutaredoxin (reduced) -> DADP + Glutaredoxin (oxidized) + H2O  (cytosol)
   Genes: NP_416171.1 or NP_417161.1 or (NP_415370.1 and NP_417162.1) or (NP_415582.1 and NP_417162.1) or (NP_416171.1 and NP_417161.1) or (NP_416171.1 and NP_417162.1) or (NP_417161.1 and NP_418067.1) or (NP_417162.1 and NP_418067.1) or (NP_415370.1 and NP_417161.1 and NP_417162.1) or (NP_415582.1 and NP_417161.1 and NP_417162.1) or (NP_416171.1 and NP_417161.1 and NP_417162.1) or (NP_417161.1 and NP_417162.1 and NP_418067.1)

137. Ribonucleoside-diphosphate reductase (GDP) (RNDR2), EC 1.17.4.1
   GDP + Reduced thioredoxin -> DGDP + H2O + Oxidized thioredoxin  (cytosol)
   Genes: NP_415025.4 or NP_417160.1 or NP_417161.1 or (NP_416737.1 and NP_416738.1) or (NP_416737.1 and NP_416738.1 and NP_417077.1) or (NP_416737.1 and NP_416738.1 and NP_418228.2)

138. Deoxyguanylate kinase (dGMP:ATP) (DGK1), EC 2.7.4.12, 2.7.4.13, 2.7.4.8
   ATP + DGMP <-> ADP + DGDP  (cytosol)
   Genes: NP_418105.1

139. Nucleoside-diphosphate kinase (ATP:dGDP) (NDPK5), EC 2.7.4.6
   ATP + DGDP <-> ADP + DGTP  (cytosol)
   Genes: NP_415007.1 or NP_417013.1

140. Nucleoside triphosphate pyrophosphorylase (dgtp) (NTPP1), EC 3.6.1.-, 3.6.1.19, 3.6.1.9
   DGTP + H2O -> DGMP + H+ + Diphosphate  (cytosol)
   Genes: NP_414641.1 or NP_417261.1

141. 5'-nucleotidase (dGMP) (NTD8), EC 3.1.3.5, 3.1.3.89
   DGMP + H2O -> Deoxyguanosine + Phosphate  (cytosol)
   Genes: NP_416794.1 or NP_416862.2 or NP_417224.1 or NP_417858.4

142. Nucleoside triphosphate tripolyhydrolase (NTPTP1), EC 3.1.5.1
   DGTP + H2O -> Deoxyguanosine + Inorganic triphosphate  (cytosol)
   Genes: NP_414702.1

143. Ribonucleoside-diphosphate reductase (GDP) (glutaredoxin) (RNDR2b)
   GDP + Glutaredoxin (reduced) -> DGDP + Glutaredoxin (oxidized) + H2O  (cytosol)
   Genes: NP_416171.1 or NP_417161.1 or (NP_415370.1 and NP_417162.1) or (NP_415582.1 and NP_417162.1) or (NP_416171.1 and NP_417161.1) or (NP_416171.1 and NP_417162.1) or (NP_417161.1 and NP_418067.1) or (NP_417162.1 and NP_418067.1) or (NP_415370.1 and NP_417161.1 and NP_417162.1) or (NP_415582.1 and NP_417161.1 and NP_417162.1) or (NP_416171.1 and NP_417161.1 and NP_417162.1) or (NP_417161.1 and NP_417162.1 and NP_418067.1)

144. Ribonucleoside-diphosphate reductase (UDP) (RNDR4), EC 1.17.4.1
   Reduced thioredoxin + UDP -> DUDP + H2O + Oxidized thioredoxin  (cytosol)
   Genes: NP_415025.4 or NP_417160.1 or NP_417161.1 or (NP_416737.1 and NP_416738.1) or (NP_416737.1 and NP_416738.1 and NP_417077.1) or (NP_416737.1 and NP_416738.1 and NP_418228.2)

145. Ribonucleoside-diphosphate reductase (UDP) (glutaredoxin) (RNDR4b)
   Glutaredoxin (reduced) + UDP -> DUDP + Glutaredoxin (oxidized) + H2O  (cytosol)
   Genes: NP_416171.1 or NP_417161.1 or (NP_415370.1 and NP_417162.1) or (NP_415582.1 and NP_417162.1) or (NP_416171.1 and NP_417161.1) or (NP_416171.1 and NP_417162.1) or (NP_417161.1 and NP_418067.1) or (NP_417162.1 and NP_418067.1) or (NP_415370.1 and NP_417161.1 and NP_417162.1) or (NP_415582.1 and NP_417161.1 and NP_417162.1) or (NP_416171.1 and NP_417161.1 and NP_417162.1) or (NP_417161.1 and NP_417162.1 and NP_418067.1)

146. Ribonucleoside triphosphate reductase  ATP (RNTR1), EC 1.17.4.2
   ATP + Reduced thioredoxin -> DATP + H2O + Oxidized thioredoxin  (cytosol)
   Genes: NP_417160.1

147. Ribonucleoside-triphosphate reductase (ATP) (flavodoxin) (RNTR1c)
   ATP + Flavodoxin (reduced) - obsolete -> DATP + Flavodoxin (oxidized) - obsolete + H2O  (cytosol)
   Genes: NP_415210.1 or (NP_415210.1 and NP_418659.1) or (NP_417371.1 and NP_418659.1) or (NP_415210.1 and NP_418658.1 and NP_418659.1) or (NP_417371.1 and NP_418658.1 and NP_418659.1) or (NP_415210.1 and NP_418359.1 and NP_418658.1 and NP_418659.1) or (NP_417371.1 and NP_418359.1 and NP_418658.1 and NP_418659.1)

148. Ribonucleoside triphosphate reductase  GTP (RNTR2), EC 1.17.4.2
   GTP + Reduced thioredoxin -> DGTP + H2O + Oxidized thioredoxin  (cytosol)
   Genes: NP_417160.1

149. Ribonucleoside-triphosphate reductase (GTP) (flavodoxin) (RNTR2c)
   Flavodoxin (reduced) - obsolete + GTP -> DGTP + Flavodoxin (oxidized) - obsolete + H2O  (cytosol)
   Genes: NP_415210.1 or (NP_415210.1 and NP_418659.1) or (NP_417371.1 and NP_418659.1) or (NP_415210.1 and NP_418658.1 and NP_418659.1) or (NP_417371.1 and NP_418658.1 and NP_418659.1) or (NP_415210.1 and NP_418359.1 and NP_418658.1 and NP_418659.1) or (NP_417371.1 and NP_418359.1 and NP_418658.1 and NP_418659.1)